Arginine and proline metabolism in an organism or community that the file does not name
Subsystem of ModelinRefCondition_pgp184_6_9_12_15_c (bgoli/cbmpy-dev), a genome-scale metabolic model of an organism or community that the file does not name. It holds 34 reactions.
The model file names no subsystems; reactions are grouped by the subsystem or pathway that their identifiers have in BiGG, VMH, KEGG or MetaCyc, so a group may be only a fragment of its pathway.

1. L-hydroxyproline reductase (NADP) (HPROb), EC 1.5.1.12, 1.5.1.2
   2 H+ + NADPH + L-1-Pyrroline-3-hydroxy-5-carboxylate <=> NADP+ + trans-4-Hydroxy-L-proline  (cytosol)

2. L-hydroxyproline reductase (NAD) (HPROa), EC 1.5.1.12, 1.5.1.2
   2 H+ + NADH + L-1-Pyrroline-3-hydroxy-5-carboxylate <=> NAD+ + trans-4-Hydroxy-L-proline  (cytosol)

3. L-Proline,2-oxoglutarate:oxygen oxidoreductase (4-hydroxylating) (ER) (PROAKGOX1r), EC 1.14.11, 1.14.11.2
   O2 + L-Proline + 2-Oxoglutarate <=> Succinate + CO2 + trans-4-Hydroxy-L-proline  (cytosol)

4. Carbamate kinase (CBMK)
   ATP + CO2 + Ammonium => ADP + 2 H+ + Carbamoyl phosphate  (cytosol)

5. ornithine carbamoyltransferase (OCBT), EC 2.1.3.3
   Carbamoyl phosphate + Ornithine <=> H+ + Phosphate + L-Citrulline  (cytosol)

6. argininosuccinate synthase (ARGSS), EC 6.3.4.5
   ATP + L-Aspartate + L-Citrulline => H+ + Diphosphate + AMP + N(omega)-(L-Arginino)succinate  (cytosol)

7. argininosuccinate lyase (ARGSL), EC 4.3.2.1
   N(omega)-(L-Arginino)succinate <=> Fumarate + L-Arginine  (cytosol)

8. arginine decarboxylase (ARGDC), EC 4.1.1.19
   H+ + L-Arginine => CO2 + Agmatine  (cytosol)

9. agmatinase (AGMT), EC 3.5.3.11
   H2O + Agmatine => Putrescine + Urea  (cytosol)

10. spermidine synthase (SPMS), EC 2.5.1.16
   Putrescine + S-Adenosylmethioninamine => H+ + 5-Methylthioadenosine + Spermidine  (cytosol)

11. 5'-methylthioadenosine phosphorylase (MTAP), EC 2.4.2.28
   Phosphate + 5-Methylthioadenosine => Adenine + 5-Methylthio-5-deoxy-D-ribose 1-phosphate  (cytosol)

12. 5-methylthioribose-1-phosphate isomerase (MTRI), EC 5.3.1.23
   5-Methylthio-5-deoxy-D-ribose 1-phosphate => 5-Methylthio-5-deoxy-D-ribulose 1-phosphate  (cytosol)

13. amidase (AMID), EC 3.5.1.4
   H2O + 4-Guanidinobutanamide => Ammonium + 4-Guanidinobutanoate  (cytosol)

14. 4 Guanidinobutanoate (GDBTALDH), EC 1.2.1.54
   4-Guanidinobutanal + NAD+ + H2O <=> 4-Guanidinobutanoate + NADH + H+  (cytosol)

15. 4-Guanidinobutanoate amidinohydrolase (GUDBUTNAH), EC 3.5.3.7
   4-Guanidinobutanoate + H2O => 4-Aminobutanoate + Urea  (cytosol)

16. 4-aminobutyrate transaminase (ABTA), EC 2.6.1.19
   4-Aminobutanoate + 2-Oxoglutarate => L-Glutamate + Succinic semialdehyde  (cytosol)

17. N-acetylglutamate synthase (ACGS), EC 2.3.1.1
   Acetyl-CoA + L-Glutamate => H+ + N-Acetyl-L-glutamate + CoA  (cytosol)

18. acetylglutamate kinase (ACGK), EC 2.7.2.8
   ATP + N-Acetyl-L-glutamate => ADP + N-Acetyl-L-glutamyl 5-phosphate  (cytosol)

19. N-acetyl-g-glutamyl-phosphate reductase (AGPR), EC 1.2.1.38
   NADP+ + Phosphate + N-Acetyl-L-glutamate 5-semialdehyde <=> H+ + NADPH + N-Acetyl-L-glutamyl 5-phosphate  (cytosol)

20. acetylornithine transaminase (ACOTA), EC 2.6.1.11
   N2-Acetyl-L-ornithine + 2-Oxoglutarate <=> L-Glutamate + N-Acetyl-L-glutamate 5-semialdehyde  (cytosol)

21. glutamate 5-kinase (GLU5K), EC 2.7.2.11
   ATP + L-Glutamate => ADP + L-Glutamate 5-phosphate  (cytosol)

22. glutamate-5-semialdehyde dehydrogenase (G5SD), EC 1.2.1.41
   H+ + NADPH + L-Glutamate 5-phosphate => NADP+ + Phosphate + L-Glutamate 5-semialdehyde  (cytosol)

23. L-glutamate 5-semialdehyde dehydratase (spontaneous) (G5SADs)
   L-Glutamate 5-semialdehyde => H+ + H2O + 1-Pyrroline-5-carboxylate  (cytosol)

24. pyrroline-5-carboxylate reductase(nadph) (P5CR), EC 1.5.1.2
   2 H+ + NADPH + 1-Pyrroline-5-carboxylate => NADP+ + L-Proline  (cytosol)

25. Proline dehydrogenase (PROD2), EC 1.5.-.-, 1.5.99.8
   FAD [cytosol] + L-Proline [cytosol] => H+ [cytosol] + FADH2 [extracellular space] + 1-Pyrroline-5-carboxylate [cytosol]

26. 1-pyrroline-5-carboxylate dehydrogenase (P5CD), EC 1.2.1.88, 1.5.1.12
   NAD+ + 2 H2O + 1-Pyrroline-5-carboxylate => H+ + NADH + L-Glutamate  (cytosol)

27. pyrroline-5-carboxylate reductase(nadh) (P5CRx), EC 1.5.1.2, 1.5.99.8
   2 H+ + NADH + 1-Pyrroline-5-carboxylate => NAD+ + L-Proline  (cytosol)

28. N4-Acetylaminobutanal_NAD+ oxidoreductase (NABTNO), EC 1.2.1.3
   NAD+ + H2O + N4-Acetylaminobutanal => 2 H+ + NADH + 4-Acetamidobutanoate  (cytosol)

29. ornithine transaminase (ORNTA), EC 2.6.1.13
   2-Oxoglutarate + Ornithine => L-Glutamate + L-Glutamate 5-semialdehyde  (cytosol)

30. Aminobutyraldehyde dehydrogenase (ABUTD), EC 1.2.1.-, 1.2.1.19, 1.2.1.3
   NAD+ + H2O + 4-Aminobutanal => 2 H+ + NADH + 4-Aminobutanoate  (cytosol)

31. adenosylmethionine decarboxylase (ADMDC), EC 4.1.1.50
   H+ + S-Adenosyl-L-methionine => CO2 + S-Adenosylmethioninamine  (cytosol)

32. carbamoyl-phosphate synthase (glutamine-hydrolysing) (CBPS), EC 6.3.5.5
   2 ATP + H2O + Bicarbonate + L-Glutamine => 2 ADP + 2 H+ + Phosphate + L-Glutamate + Carbamoyl phosphate  (cytosol)

33. L-1-pyrroline-3-hydroxy-5-carboxylate dehydrogenase (PHCD), EC 1.2.1.88, 1.5.1, 1.5.1.12
   NAD+ + 2 H2O + L-1-Pyrroline-3-hydroxy-5-carboxylate => H+ + NADH + L-erythro-4-Hydroxyglutamate  (cytosol)

34. L-erythro-4-Hydroxyglutamate_2-oxoglutarate aminotransferase (EHGLAT), EC 2.6.1.23
   2-Oxoglutarate + L-erythro-4-Hydroxyglutamate => L-Glutamate + 4-Hydroxy-2-oxoglutarate  (cytosol)